Lactobacillus plantarum strain SRCM102022 (Tjmoutinho/Lactobacillus): Alanine, aspartate and glutamate metabolism
Organism: Lactiplantibacillus plantarum
14 reactions and 19 genes.
The model file names no subsystems; reactions are grouped by the subsystem or pathway that their identifiers have in BiGG, VMH, KEGG or MetaCyc, so a group may be only a fragment of its pathway.

1. Succinate-semialdehyde:NADP+ oxidoreductase (rxn00509_c), EC 1.2.1.16, 1.2.1.79
   H2O + NADP + 4-Oxobutanoate -> NADPH + Succinate + 2 H+  (cytosol)
   Genes: 1590_._481_._peg_._2664

2. N-Acetyl-L-aspartate amidohydrolase (rxn00345_c), EC 3.5.1.15
   H2O + N-Acetyl-L-aspartate <-> Acetate + L-Aspartate  (cytosol)
   Genes: 1590_._481_._peg_._2254

3. L-aspartate:L-glutamine amido-ligase (AMP-forming) (rxn00416_c), EC 6.3.5.4
   H2O + ATP + L-Aspartate + L-Glutamine -> PPi + AMP + L-Glutamate + 2 H+ + L-Asparagine  (cytosol)
   Genes: 1590_._481_._peg_._843

4. L-Glutamate:ammonia ligase (ADP-forming) (rxn00187_c), EC 6.3.1.2
   ATP + NH3 + L-Glutamate -> ADP + Phosphate + L-Glutamine + H+  (cytosol)
   Genes: 1590_._481_._peg_._1329

5. L-Glutamate:NADP+ oxidoreductase (deaminating) (rxn00184_c), EC 1.4.1.3, 1.4.1.4
   H2O + NADP + L-Glutamate <-> NADPH + NH3 + 2-Oxoglutarate + H+  (cytosol)
   Genes: 1590_._481_._peg_._1010

6. L-Aspartate:2-oxoglutarate aminotransferase (rxn00260_c), EC 2.6.1.1
   2-Oxoglutarate + L-Aspartate <-> L-Glutamate + Oxaloacetate  (cytosol)
   Genes: 1590_._481_._peg_._1106 or 1590_._481_._peg_._1204 or 1590_._481_._peg_._1206 or 1590_._481_._peg_._1474 or 1590_._481_._peg_._2307 or 1590_._481_._peg_._2308 or 1590_._481_._peg_._758

7. L-glutamate 1-carboxy-lyase (4-aminobutanoate-forming) (rxn00194_c), EC 4.1.1.15
   L-Glutamate + H+ -> CO2 + GABA  (cytosol)
   Genes: 1590_._481_._peg_._2916

8. L-Asparagine amidohydrolase (rxn00342_c), EC 3.5.1.1, 3.5.1.38
   H2O + L-Asparagine -> NH3 + L-Aspartate  (cytosol)
   Genes: 1590_._481_._peg_._2353

9. L-Aspartate:ammonia ligase (AMP-forming) (rxn00340_c), EC 6.3.1.1, 6.3.5.4
   ATP + NH3 + L-Aspartate -> PPi + AMP + 2 H+ + L-Asparagine  (cytosol)
   Genes: 1590_._481_._peg_._823

10. L-Citrulline:L-aspartate ligase (AMP-forming) (rxn01434_c), EC 6.3.4.5
   ATP + L-Aspartate + Citrulline <-> PPi + AMP + 2 H+ + L-Argininosuccinate  (cytosol)
   Genes: 1590_._481_._peg_._672

11. 2-(Nomega-L-arginino)succinate arginine-lyase (fumarate-forming) (rxn00802_c), EC 4.3.2.1
   L-Argininosuccinate <-> L-Arginine + Fumarate  (cytosol)
   Genes: 1590_._481_._peg_._673

12. L-Aspartate ammonia-lyase (rxn00347_c), EC 3.5.1.38, 4.3.1.1
   L-Aspartate <-> NH3 + Fumarate  (cytosol)
   Genes: 1590_._481_._peg_._2438

13. Succinate-semialdehyde:NAD+ oxidoreductase (rxn00508_c), EC 1.2.1.16, 1.2.1.24
   H2O + NAD + 4-Oxobutanoate -> NADH + Succinate + 2 H+  (cytosol)
   Genes: 1590_._481_._peg_._2664

14. Carbon-dioxide:ammonia ligase (ADP-forming,carbamate-phosphorylating) (rxn00113_c), EC 6.3.4.16, 6.3.4.16-
   H2O + 2 ATP + CO2 + NH3 <-> 2 ADP + Phosphate + 3 H+ + Carbamoylphosphate  (cytosol)
   Genes: 1590_._481_._peg_._424